A KEGG organism pathway
Organism: Methylophilus sp. DW102 (Prokaryotes > Bacteria > Betaproteobacteria > Methylophilus)
The steps and any description are KEGG's general ones. This genome's genes are matched to them by orthology.
Only part of this genome's gene assignments is listed here.

## Genes
* dnaK (MTDW_22980): molecular chaperone DnaK [K04043]
* groL (MTDW_20030): chaperonin GroEL [K04077; EC 5.6.1.7]
* groL (MTDW_21860): chaperonin GroEL [K04077; EC 5.6.1.7]
* htpG (MTDW_06720): molecular chaperone HtpG [K04079]

The pathway described above: Integrated stress response (ISR) signaling pathway - Methylophilus sp. DW102
KEGG pathway medz04156
Class: Cellular Processes > Cell growth and death
